Phosphatidylcholine Biosynthesis PC(24:1(15Z)/22:2(13Z,16Z)) (SMP0166821, PW168490)

Organism: Rattus norvegicus
Category: Metabolite Pathway / Metabolic
Propagated by homology from PW015920

Reactions among these elements:
1. Ethanolamine + Adenosine triphosphate => O-Phosphoethanolamine + Adenosine diphosphate + Hydrogen Ion; enzyme: Choline/ethanolamine kinase (Chka)
2. Cytidine triphosphate + O-Phosphoethanolamine => Pyrophosphate + CDP-ethanolamine; enzyme: Ethanolamine-phosphate cytidylyltransferase (Pcyt2)
3. CDP-ethanolamine + DG(24:1(15Z)/22:2(13Z,16Z)/0:0) => Cytidine monophosphate + PE(24:1(15Z)/22:2(13Z,16Z)); enzyme: Choline/ethanolaminephosphotransferase
4. S-Adenosylmethionine + PE(24:1(15Z)/22:2(13Z,16Z)) => S-Adenosylhomocysteine + PE-NMe(24:1(15Z)/22:2(13Z,16Z)); enzyme: Phosphatidylethanolamine N-methyltransferase
5. PE-NMe(24:1(15Z)/22:2(13Z,16Z)) + S-Adenosylmethionine => PE-NMe2(24:1(15Z)/22:2(13Z,16Z)) + S-Adenosylhomocysteine; enzyme: Phosphatidylethanolamine N-methyltransferase
6. S-Adenosylmethionine + PE-NMe2(24:1(15Z)/22:2(13Z,16Z)) => S-Adenosylhomocysteine + PC(24:1(15Z)/22:2(13Z,16Z)); enzyme: Phosphatidylethanolamine N-methyltransferase
7. Choline + Adenosine triphosphate => Phosphorylcholine + Adenosine diphosphate; enzyme: Choline/ethanolamine kinase (Chka)
8. Phosphorylcholine + Cytidine triphosphate + Hydrogen Ion => CDP-Choline + Pyrophosphate; enzyme: Choline-phosphate cytidylyltransferase (Pcyt1a)
9. CDP-Choline + DG(24:1(15Z)/22:2(13Z,16Z)/0:0) => Cytidine monophosphate + Hydrogen Ion + PC(24:1(15Z)/22:2(13Z,16Z)); enzyme: Choline/ethanolaminephosphotransferase
10. Phosphorylcholine => CDP-Choline; enzyme: Choline-phosphate cytidylyltransferase A (Pcyt2)
11. PS(24:1(15Z)/22:2(13Z,16Z)) => PE(24:1(15Z)/22:2(13Z,16Z)) + Carbon dioxide; enzyme: Phosphatidylserine decarboxylase

Proteins:
Ethanolamine-phosphate cytidylyltransferase (Pcyt2, Q6AZ30); Ethanolamine-phosphate cytidylyltransferase (Pcyt2, O88637); Phosphatidylethanolamine N-methyltransferase (Pemt, Q08388); Phosphatidylethanolamine N-methyltransferase (Pemt, Q5BK89); Choline-phosphate cytidylyltransferase; Choline/ethanolamine kinase; Choline/EthanolaminePhosphoTransferase

Genes in the diagram:
Pcyt1b, Etnk2, Selenoi, Pisd

Metabolites:
Adenosine diphosphate; Adenosine triphosphate; Carbon dioxide; CDP-Choline; CDP-ethanolamine; Choline; Cytidine monophosphate; Cytidine triphosphate; DG(24:1(15Z)/22:2(13Z,16Z)/0:0); Ethanolamine; Hydrogen Ion; O-Phosphoethanolamine; PC(24:1(15Z)/22:2(13Z,16Z)); PE(24:1(15Z)/22:2(13Z,16Z)); PE-NMe(24:1(15Z)/22:2(13Z,16Z)); PE-NMe2(24:1(15Z)/22:2(13Z,16Z)); Phosphorylcholine; PS(24:1(15Z)/22:2(13Z,16Z)); Pyrophosphate; S-Adenosylhomocysteine; S-Adenosylmethionine

Description:
Phosphatidylcholines (PC) are a class of phospholipids that incorporate a phosphocholine headgroup into a diacylglycerol backbone. They are the most abundant phospholipid in eukaryotic cell membranes and has both structural and signalling roles. In eukaryotes, there exist two phosphatidylcholine biosynthesis pathways: the Kennedy pathway and the methylation pathway. The Kennedy pathway begins with the direct phosphorylation of free choline into phosphocholine followed by conversion into CDP-choline and subsequently phosphatidylcholine. It is the major synthesis route in animals. The methylation pathway involves the 3 successive methylations of phosphatidylethanolamine to form phosphatidylcholine. The first reaction of the Kennedy pathway involves the cytosol-localized enzyme choline/ethanolamine kinase catalyzing the conversion of choline into phosphocholine. Second, choline-phosphate cytidylyltransferase, localized to the endoplasmic reticulum membrane, catalyzes the conversion of phosphocholine to CDP-choline. Last, choline/ethanolaminephosphotransferase catalyzes phosphatidylcholine biosynthesis from CDP-choline. It requires either magnesium or manganese ions as cofactors. A parallel Kennedy pathway forms phosphatidylethanolamine from ethanolamine - the only difference being a different enzyme, ethanolamine-phosphate cytidylyltransferase, catalyzing the second step. Phosphatidylethanolamine is also synthesized from phosphatidylserine in the mitochondrial membrane by phosphatidylserine decarboxylase. Phosphatidylethanolamine funnels into the methylation pathway in which phosphatidylethanolamine N-methyltransferase (PEMT) then catalyzes three sequential N-methylation steps to convert phosphatidylethanolamine to phosphatidylcholine. PEMT uses S-adenosyl-L-methionine as a methyl donor.

References:
PMID 10493918, PMID 15489334, PMID 22673903, PMID 15057822, PMID 15632090